AGORA2 Campylobacter jejuni subsp jejuni 1997 1: Fructose and mannose metabolism
Organism: Campylobacter jejuni subsp jejuni 1997 1
6 reactions and 10 genes.

1. D-Fructose 1-Phosphate D-Glyceraldehyde-3-Phosphate-Lyase, EC 4.1.2.13
   D-Fructose 1-phosphate <-> Dihydroxyacetone phosphate + D-Glyceraldehyde  (cytosol)
   Genes: CJE16_RS02025
   Rhea 30854; KEGG R02568; MetaNetX MNXR99460

2. GDP-D-Mannose Dehydratase, EC 4.2.1.47
   GDP-alpha-D-mannose(2-) -> GDP-4-dehydro-6-deoxy-alpha-D-mannose(2-) + Water  (cytosol)
   Genes: WP_002898758.1 or CJE16_RS06810
   Rhea 23823; KEGG R00888; MetaNetX MNXR100377

3. GDP-L-Fucose Synthase, EC 1.1.1.271
   GDP-4-dehydro-6-deoxy-alpha-D-mannose(2-) + proton + Nicotinamide adenine dinucleotide phosphate - reduced -> GDP-L-fucose(2-) + Nicotinamide adenine dinucleotide phosphate  (cytosol)
   Genes: CJE16_RS06805 or CJE16_RS06800
   Rhea 18888; KEGG R05692; MetaNetX MNXR100108

4. Phosphomannomutase, EC 5.4.2.8
   D-Mannose 1-phosphate <-> D-Mannose 6-phosphate  (cytosol)
   Genes: CJE16_RS06925
   Rhea 11143; KEGG R01818; MetaNetX MNXR101729

5. salicylaldehyde:NAD+ oxidoreductase
   Water + Nicotinamide adenine dinucleotide + Salicylaldehyde <-> 2 proton + Nicotinamide adenine dinucleotide - reduced + Salicylic acid, o-Hydroxybenzoic acid  (cytosol)
   Genes: CJE16_RS03215 or WP_002868665.1

6. xylose isomerase, EC 5.3.1.5
   D-glucose <-> D-Fructose  (cytosol)
   Genes: CJE16_RS07345 or WP_002898617.1
   MetaNetX MNXR93649

Genes: CJE16_RS02025, CJE16_RS06805, CJE16_RS06800, WP_002898758.1, CJE16_RS06810, CJE16_RS06925, CJE16_RS03215, WP_002868665.1, CJE16_RS07345, WP_002898617.1